Starch and sucrose metabolism in Azospirillum brasilense
Subsystem of KBase model GCF_001315015.1, a genome-scale metabolic model of Azospirillum brasilense. It holds 9 reactions and 9 genes.
The model file names no subsystems; reactions are grouped by the subsystem or pathway that their identifiers have in BiGG, VMH, KEGG or MetaCyc, so a group may be only a fragment of its pathway.

- H2O + Maltose => 2 D-Glucose in the cytosol. maltose glucohydrolase (EC 3.2.1.20), encoded by AMK58_RS23830 and AMK58_RS17440. KEGG R06084.
- Maltose + Maltotetraose <=> D-Glucose + Maltopentaose in the cytosol. Amylomaltase (maltotetraose) (EC 2.4.1.25, 2.4.1.8, 3.2.1.20), encoded by AMK58_RS08870.
- Maltose + Maltopentaose <=> D-Glucose + Maltohexaose in the cytosol. Amylomaltase (maltopentaose) (EC 2.4.1.25, 2.4.1.8, 3.2.1.20), encoded by AMK58_RS08870.
- Maltose + Amylotriose <=> D-Glucose + Maltotetraose in the cytosol. Amylomaltase (maltotriose) (EC 2.4.1.25, 2.4.1.8, 3.2.1.20), encoded by AMK58_RS08870.
- Maltose <=> TRHL in the cytosol. Maltose alpha-D-glucosylmutase (EC 5.4.99.16), encoded by AMK58_RS11290 and AMK58_RS08890. KEGG R06218.
- ATP + Glucose-1-phosphate <=> PPi + ADPglucose in the cytosol. ATP:alpha-D-glucose-1-phosphate adenylyltransferase (EC 2.7.7.27), encoded by AMK58_RS01315. KEGG R00948.
- H2O + CELB => 2 beta-D-Glucose in the cytosol. cellobiose glucohydrolase (EC 3.2.1.21), encoded by AMK58_RS14755 and AMK58_RS23310. KEGG R06092.
- H2O + Trehalose 6-phosphate => Phosphate + TRHL in the cytosol. Trehalose-6-phosphate phosphohydrolase (EC 3.1.3.12), encoded by AMK58_RS10560. KEGG R06228.
- H2O + CELB => 2 D-Glucose in the cytosol. cellobiose glucohydrolase (EC 3.2.1.21, 3.2.1.74), encoded by AMK58_RS14755 and AMK58_RS23310. KEGG R06104.

Genes: AMK58_RS23830, AMK58_RS17440, AMK58_RS08870, AMK58_RS11290, AMK58_RS08890, AMK58_RS01315, AMK58_RS14755, AMK58_RS23310, AMK58_RS10560